AGORA2 Helicobacter pylori GAM260Bi: O-glycan degradation
Organism: Helicobacter pylori GAM260Bi
4 reactions and 1 gene.
Reactions are grouped by the subsystem they have in other AGORA2 strains.

1. GD1b synthase (GD1BS)
   CMP-N-acetyl-beta-neuraminate(2-) + ganglioside GM1 <=> CMP + GD1b + H+  (cytoplasm)
   Genes: HMPREF1417_RS04465

2. GD2 synthase (GD2S)
   N-Acetyl-D-galactosaminyl-1,4-beta-N-acetylneuraminyl-2,3-alpha-D- galactosyl-1,4-beta-D-glucosylceramide + CMP-N-acetyl-beta-neuraminate(2-) <=> CMP + GD2 + H+  (cytoplasm)
   Genes: HMPREF1417_RS04465

3. GQ1 synthase (GQ1S)
   CMP-N-acetyl-beta-neuraminate(2-) + GT1a <=> CMP + GQ1 + H+  (cytoplasm)
   Genes: HMPREF1417_RS04465

4. GT1b synthase (GT1BS)
   CMP-N-acetyl-beta-neuraminate(2-) + N-acetylneuraminosyl-D-galactosyl-N-acetyl-D-galactosaminyl-(N-acetylneuraminosyl)-D-galactosyl-D-glucosylceramide dianion <=> CMP + GT1b + H+  (cytoplasm)
   Genes: HMPREF1417_RS04465